Glutamate Metabolism in Escherichia coli Nissle 1917 (genome 316435.10)
Subsystem of BiGGr 316435_10, a genome-scale metabolic model of Escherichia coli Nissle 1917 (genome 316435.10). It holds 6 reactions and 9 genes.
The model file names no subsystems; reactions are grouped by the subsystem or pathway that their identifiers have in BiGG, VMH, KEGG or MetaCyc, so a group may be only a fragment of its pathway.

- L-glutamine + H2O -> L-glutamate(1-) + ammonium in the periplasm. glutaminase (EC 1.4.1.13, 1.4.7.1, 3.5.1.2), encoded by OOFGMAPI_03166.
- L-glutamine + H2O -> L-glutamate(1-) + ammonium in the cytosol. glutaminase, encoded by OOFGMAPI_00549 or OOFGMAPI_01666.
- L-glutamate(1-) + hydron -> gamma-aminobutyric acid + CO2 in the cytosol. Glutamate Decarboxylase (EC 4.1.1.15), encoded by OOFGMAPI_03873 or OOFGMAPI_01640.
- L-glutamate(1-) + H2O + NADP(3-) <-> 2-oxoglutarate(2-) + hydron + NADPH(4-) + ammonium in the cytosol. glutamate dehydrogenase (NADP), encoded by OOFGMAPI_01878 or (OOFGMAPI_03554 and OOFGMAPI_03553).
- 2-oxoglutarate(2-) + L-glutamine + hydron + NADPH(4-) -> 2 L-glutamate(1-) + NADP(3-) in the cytosol. glutamate synthase (NADPH) (EC 1.4.1.13), encoded by OOFGMAPI_03554 and OOFGMAPI_03553.
- ATP(4-) + L-glutamate(1-) + ammonium -> ADP(3-) + L-glutamine + hydron + phosphate in the cytosol. glutamine synthetase (EC 6.3.1.2), encoded by OOFGMAPI_04291.

Genes: OOFGMAPI_00549, OOFGMAPI_01666, OOFGMAPI_03873, OOFGMAPI_01640, OOFGMAPI_03166, OOFGMAPI_01878, OOFGMAPI_03554, OOFGMAPI_03553, OOFGMAPI_04291